2702.479 (emmamglass/bacterialvaginosis_interactions): Starch and sucrose metabolism
Organism: Gardnerella vaginalis
9 reactions and 18 genes.
The model file names no subsystems; reactions are grouped by the subsystem or pathway that their identifiers have in BiGG, VMH, KEGG or MetaCyc, so a group may be only a fragment of its pathway.
Gene identifiers with a prefix, such as gvg:HMPREF0421_20237, appear to be sequence matches in KEGG and can belong to other species.

reaction | equation | compartment | EC | gene rule | PMID
rxn31426_c: 1,4-alpha-D-Glucan:orthophosphate alpha-D-glucosyltransferase | Amylose + Glucose-1-phosphate ⇌ Starch + Phosphate | cytosol | 2.4.1.1 | gvg:HMPREF0421_20237 or gvh:HMPREF9231_1311 or gvg:HMPREF0421_21227 or gvh:HMPREF9231_0024 or gvh:HMPREF9231_0306 or gvg:HMPREF0421_21288 or ppac:PAP_09225 | -
rxn01967_c: beta-D-Glucose 1-phosphate 1,6-phosphomutase | beta-D-Glucose 1-phosphate ⇌ beta-D-Glucose 6-phosphate | cytosol | 5.4.2.6 | fbu:UJ101_01682 or aarg:Aargi30884_05980 | -
rxn32595_c: maltose glucohydrolase | Maltose + H2O ⇌ 2 ALPHA-D-GLUCOSE | cytosol | 3.2.1.20 | gwc:GWCH70_0704 or bfb:VU15_05805 or ane:AN27039_2097 or bcac:CGC64_02485 or bpsc:BBPC_1736 | -
rxn28256_c: R06088 | H2O + Sucrose ⇌ FRUCTOSE + ALPHA-D-GLUCOSE | cytosol | 3.2.1.20, 3.2.1.26, 3.2.1.48 | gwc:GWCH70_0704 or bfb:VU15_05805 or ane:AN27039_2097 or bcac:CGC64_02485 or bpsc:BBPC_1736 | -
rxn15233_c: Isomaltose 6-alpha-D-glucanohydrolase | Brachiose + H2O ⇌ beta-D-Glucose + ALPHA-D-GLUCOSE | cytosol | 3.2.1.10 | gvh:HMPREF9231_0082 | -
rxn33580_c: Cellobiose Glucohydrolase | CELB + H2O ⇌ 2 beta-D-Glucose | cytosol | 3.2.1.21 | now:GBF35_11770 | -
rxn38344_c: Hexokinase | ATP + FRUCTOSE ⇌ ADP + H+ + 6-O-phosphonato-beta-D-fructofuranose | cytosol | 2.7.1.1, 2.7.1.4 | gvh:HMPREF9231_0350 | -
rxn06403_c: D-Glucoside glucohydrolase | D-Glucoside + H2O ⇌ ROH + D-Glucose | cytosol | 3.2.1.21 | now:GBF35_11770 | -
rxn15226_c: Maltose alpha-D-glucosylmutase | Maltose ⇌ TRHL | cytosol | 5.4.99.16 | gvh:HMPREF9231_1307 | -